Cardiolipin Biosynthesis CL(14:0/18:1(9Z)/18:1(9Z)/16:0) (SMP0220963)

Organism: Homo sapiens
Category: Metabolite Pathway / Metabolic

Description:
Cardiolipin (CL) is an important component of the inner mitochondrial membrane where it constitutes about 20% of the total lipid composition. It is essential for the optimal function of numerous enzymes that are involved in mitochondrial energy metabolism (Wikipedia). Cardiolipin biosynthesis occurs mainly in the mitochondria, but there also exists an alternative synthesis route for CDP-diacylglycerol that takes place in the endoplasmic reticulum. This second route may supplement this pathway. All membrane-localized enzymes are coloured dark green in the image. First, dihydroxyacetone phosphate (or glycerone phosphate) from glycolysis is used by the cytosolic enzyme glycerol-3-phosphate dehydrogenase [NAD(+)] to synthesize sn-glycerol 3-phosphate. Second, the mitochondrial outer membrane enzyme glycerol-3-phosphate acyltransferase esterifies an acyl-group to the sn-1 position of sn-glycerol 3-phosphate to form 1-acyl-sn-glycerol 3-phosphate (lysophosphatidic acid or LPA). Third, the enzyme 1-acyl-sn-glycerol-3-phosphate acyltransferase converts LPA into phosphatidic acid (PA or 1,2-diacyl-sn-glycerol 3-phosphate) by esterifying an acyl-group to the sn-2 position of the glycerol backbone. PA is then transferred to the inner mitochondrial membrane to continue cardiolipin synthesis. Fourth, magnesium-dependent phosphatidate cytidylyltransferase catalyzes the conversion of PA into CDP-diacylglycerol. Fifth, CDP-diacylglycerol--glycerol-3-phosphate 3-phosphatidyltransferase synthesizes phosphatidylglycerophosphate (PGP). Sixth, phosphatidylglycerophosphatase and protein-tyrosine phosphatase dephosphorylates PGP to form phosphatidylglycerol (PG). Last, cardiolipin synthase catalyzes the synthesis of cardiolipin by transferring a phosphatidyl group from a second CDP-diacylglycerol to PG. It requires a divalent metal cation cofactor.

Reactions among these elements:
1. Dihydroxyacetone phosphate + NADH => Glycerol 3-phosphate + NAD; catalysed by Glycerol-3-phosphate dehydrogenase [NAD(+)], cytoplasmic (GPD1)
2. CDP-DG(14:0/18:1(9Z)) + Glycerol 3-phosphate => PGP(14:0/18:1(9Z)) + Cytidine monophosphate; catalysed by CDP-diacylglycerol--glycerol-3-phosphate 3-phosphatidyltransferase, mitochondrial
3. Tetradecanoyl-CoA  + Glycerol 3-phosphate => Coenzyme A + LysoPA(14:0/0:0); catalysed by Glycerol-3-phosphate acyltransferase (GPAM), glycerol-3-phosphate acyltransferase
4. LysoPA(14:0/0:0) + Oleoyl-CoA => Coenzyme A + PA(14:0/18:1(9Z)); catalysed by 1-Acyl-sn-glycerol-3-phosphate acyltransferase epsilon

Proteins:
Glycerol-3-phosphate dehydrogenase [NAD(+)], cytoplasmic (GPD1, P21695); 1-Acyl-sn-glycerol-3-phosphate acyltransferase epsilon (AGPAT5, Q9NUQ2); Phosphatidate cytidylyltransferase 2 (CDS2, O95674); CDP-diacylglycerol--glycerol-3-phosphate 3-phosphatidyltransferase, mitochondrial (PGS1, Q32NB8); Phosphatidylglycerophosphatase and protein-tyrosine phosphatase 1 (PTPMT1, Q8WUK0); Cardiolipin synthase (CRLS1, Q9UJA2); Glycerol-3-phosphate acyltransferase

Genes in the diagram:
GPAM

Metabolites:
CDP-DG(14:0/18:1(9Z)); Coenzyme A; Cytidine monophosphate; Cytidine triphosphate; Dihydroxyacetone phosphate; Glycerol 3-phosphate; Hydrogen Ion; LysoPA(14:0/0:0); NAD; NADH; Oleoyl-CoA; PA(14:0/18:1(9Z)); PG(16:0/16:0); PGP(14:0/18:1(9Z)); Phosphate; Pyrophosphate; Tetradecanoyl-CoA ; Water

References:
PMID 16678169, PMID 21173190, PMID 22409430, PMID 18238778, PMID 16460752, PMID 24549054, PMID 7772607, PMID 14702039, PMID 17974005